isoprene biosynthesis II (engineered) in an organism or community that the file does not name
Subsystem of SRR22360824_bin.10 (ParkinsonLab/Chicken_microbiome), a genome-scale metabolic model of an organism or community that the file does not name. It holds 3 reactions and 5 genes.

- 2 Acetyl-CoA <-> CoA + Acetoacetyl-CoA in the cytosol. Acetyl-CoA:acetyl-CoA C-acetyltransferase (EC 2.3.1.16, 2.3.1.9), encoded by k141_117222_11094_12245. KEGG R00238; MetaNetX MNXR95194.
- Acetyl-CoA + Butyryl-CoA <-> CoA + 3-Oxohexanoyl-CoA in the cytosol. butanoyl-CoA:acetyl-CoA C-butanoyltransferase (EC 2.3.1.9, 2.3.1.16), encoded by k141_117222_11094_12245 or k141_52330_5549_4359 or k141_52330_4330_3146 or k141_97596_1155_2339. KEGG R01177; MetaNetX MNXR95196.
- 2 H+ + 2 NADPH + HMG-CoA -> 2 NADP + CoA + Mevalonic acid in the cytosol. (R)-Mevalonate:NADP+ oxidoreductase (CoA acylating) (EC 1.1.1.34), encoded by k141_117222_11094_12245 or k141_97596_1152_2339. KEGG R02082; MetaNetX MNXR107304.